One subsystem of AGORA2 Streptococcus agalactiae FSL S3 102, a genome-scale metabolic model of Streptococcus agalactiae FSL S3 102, version 2.01: 24 reactions and 28 genes.

1. homoserine O-trans-acetylase, EC 2.3.1.31
   Acetyl-CoA + L-homoserine ⇌ O-Acetyl-L-homoserine + CoA  (cytosol)

2. O-Acetyl-L-homoserine acetate-lyase, EC 2.5.1.49
   O-Acetyl-L-homoserine + Reduced thioredoxin + thiosulfate(2-) ⇌ Acetate + H+ + L-homocysteine + Sulfite + Oxidized thioredoxin  (cytosol)

3. cysteine synthase (Thiosulfate), EC 2.5.1.47
   O-Acetyl-L-serine + Reduced thioredoxin + thiosulfate(2-) ⇌ Acetate + L-cysteine + H+ + Sulfite + Oxidized thioredoxin  (cytosol)
   Genes: SAG0040_RS16440

4. Cysteine Desulfhydrase, EC 4.4.1.1
   L-cysteine + H2O → Hydrogen sulfide + Ammonium + Pyruvate  (cytosol)
   Genes: SAG0040_RS10745

5. cysteine synthase, EC 2.5.1.47
   O-Acetyl-L-serine + Hydrogen sulfide → Acetate + L-cysteine + H+  (cytosol)
   Genes: 1154798.3.1210_5.peg

6. 3-sulfolactate bisulfite-lyase
   3-Sulfolactate ⇌ H+ + Pyruvate + Sulfite  (cytosol)
   Genes: WP_001116201.1 or SAG0040_RS10990

7. 3-Mercaptopyruvate:Cyanide Sulfurtransferase, EC 2.8.1.2
   3-mercaptopyruvate + Sulfite → Pyruvate + thiosulfate(2-)  (cytosol)
   Genes: SAG0040_RS18560 or WP_000009965.1

8. L-methionine-S-oxide reductase, reversible, EC 1.8.4.13, 1.8.4.14
   L-Methionine Sulfoxide + Reduced thioredoxin ⇌ H2O + L-methionine + Oxidized thioredoxin  (cytosol)
   Genes: SAG0040_RS10855

9. Methionine Adenosyltransferase, EC 2.5.1.6
   ATP + H2O + L-methionine → S-Adenosyl-L-methionine + phosphate + Diphosphate  (cytosol)
   Genes: SAG0040_RS15910

10. Methyltransferase, EC 2.1.1.-
   5 Methyltetrahydropteroyltri L glutamate + S-Adenosyl-L-homocysteine + H+ ⇌ S-Adenosyl-L-methionine + Tetrahydropteroyltri L glutamate  (cytosol)
   Genes: SAG0040_RS12330

11. S-adenosyl-L-methionine:S-adenosyl-L-methionine 3-amino-3-carboxypropyltransferase
   3 S-Adenosyl-L-methionine ⇌ 3 5-Methylthioadenosine + 4 H+ + Nicotianamine  (cytosol)
   Genes: SAG0040_RS16440

12. homocysteine S-methyltransferase, EC 2.1.1.10
   S-Adenosyl-L-methionine + L-homocysteine → S-Adenosyl-L-homocysteine + H+ + L-methionine  (cytosol)
   Genes: 1154798.3.646.peg

13. Adenosylhomocysteinase, EC 3.3.1.1
   S-Adenosyl-L-homocysteine + H2O ⇌ Adenosine + L-homocysteine  (cytosol)
   Genes: WP_000158744.1 or SAG0040_RS17265 or WP_000128170.1

14. Cystathionine Beta-Synthase, EC 4.2.1.22
   L-homocysteine + L-serine → L-cystathionine + H2O  (cytosol)
   Genes: 1154798.3.1210_5.peg

15. cystathionine b-lyase, EC 4.4.1.8
   L-cystathionine + H2O → L-homocysteine + Ammonium + Pyruvate  (cytosol)
   Genes: 1154798.3.44_18.peg

16. Homocysteine Methyltransferase, EC 2.1.1.10
   L-homocysteine + S-Methyl-L-methionine → H+ + 2 L-methionine  (cytosol)
   Genes: WP_000532340.1 or SAG0040_RS13745

17. 5-MethyltetrahydrofolateL-homocysteine S-methyltransferase, EC 2.1.1.13
   5-Methyltetrahydrofolate + L-homocysteine ⇌ H+ + L-methionine + 5,6,7,8-Tetrahydrofolate  (cytosol)

18. 5 methyltetrahydropteroyltriglutamate homocysteine S methyltransferase, EC 2.1.1.14
   5 Methyltetrahydropteroyltri L glutamate + L-homocysteine → L-methionine + Tetrahydropteroyltri L glutamate  (cytosol)
   Genes: 1154798.3.362_18.peg

19. S-adenosylhomocysteine nucleosidase reversible, EC 3.2.2.9
   S-Adenosyl-L-homocysteine + H2O ⇌ Adenine + S-Ribosyl-L-homocysteine  (cytosol)
   Genes: SAG0040_RS11905 and SAG0040_RS11905

20. S-ribosylhomocysteine cleavage enzyme, EC 4.4.1.21
   S-Ribosyl-L-homocysteine → 4,5-dihydroxy-2,3-pentanedione + L-homocysteine  (cytosol)
   Genes: SAG0040_RS16580 or WP_000159882.1

21. 3-Mercaptolactate:NAD+ Oxidoreductase, EC 1.1.1.27
   3-Mercaptolactate + NAD+ ⇌ H+ + 3-mercaptopyruvate + NADH  (cytosol)
   Genes: QOR44_RS04470 [WP_000127487.1] or SAG0040_RS19290 or SAG0040_RS12200 or WP_000197055.1

22. 3-Mercaptopyruvate Sulfurtransferase, EC 2.8.1.2
   hydrogen cyanide + 3-mercaptopyruvate → H+ + Pyruvate + thiocyanate  (cytosol)
   Genes: WP_000009965.1 or SAG0040_RS18560

23. Serine acetyltransferase (EC 2.3.1.30)
   Acetyl-CoA + L-serine → O-Acetyl-L-serine + CoA  (cytosol)
   Genes: 1154798.3.714_1.peg

24. L-Serine Ammonia-Lyase Ec:4.3.1.17
   L-serine → Ammonium + Pyruvate  (cytosol)
   Genes: SAG0040_RS12695 and SAG0040_RS12700

Genes: SAG0040_RS12330, WP_000158744.1, SAG0040_RS17265, WP_000128170.1, SAG0040_RS11905, SAG0040_RS16440, SAG0040_RS10745, 1154798.3.1210_5.peg, 1154798.3.44_18.peg, 1154798.3.646.peg, WP_000532340.1, SAG0040_RS13745, SAG0040_RS18560, WP_000009965.1, QOR44_RS04470, SAG0040_RS19290, SAG0040_RS12200, WP_000197055.1, SAG0040_RS15910, SAG0040_RS10855, 1154798.3.362_18.peg, SAG0040_RS16580, WP_000159882.1, 1154798.3.714_1.peg, WP_001116201.1, SAG0040_RS10990, SAG0040_RS12695, SAG0040_RS12700

Subsystem: Methionine and cysteine metabolism